One subsystem of The Consensus Genome-Scale Metabolic Model of Yeast (hongzhonglu/digital_cell_course), a genome-scale metabolic model of Saccharomyces cerevisiae S288C: 30 reactions and 10 genes.

1. cis-prenyltransferase step 01, EC 2.5.1.87
   farnesyl diphosphate + isopentenyl diphosphate -> diphosphate + geranylgeranyl diphosphate  (lipid particle)
   Genes: RER2 [YBR002C] or SRT1 [YMR101C]
   Evidence: PMID 12702274

2. cis-prenyltransferase step 02, EC 2.5.1.87
   geranylgeranyl diphosphate + isopentenyl diphosphate -> diphosphate + pentaprenyl diphosphate  (lipid particle)
   Genes: RER2 [YBR002C] or SRT1 [YMR101C]
   Evidence: PMID 12702274

3. cis-prenyltransferase step 03, EC 2.5.1.87
   isopentenyl diphosphate + pentaprenyl diphosphate -> diphosphate + hexaprenyl diphosphate  (lipid particle)
   Genes: RER2 [YBR002C] or SRT1 [YMR101C]
   Evidence: PMID 12702274

4. cis-prenyltransferase step 04, EC 2.5.1.87
   hexaprenyl diphosphate + isopentenyl diphosphate -> diphosphate + heptaprenyl diphosphate  (lipid particle)
   Genes: RER2 [YBR002C] or SRT1 [YMR101C]
   Evidence: PMID 12702274

5. cis-prenyltransferase step 05, EC 2.5.1.87
   heptaprenyl diphosphate + isopentenyl diphosphate -> diphosphate + octaprenyl diphosphate  (lipid particle)
   Genes: RER2 [YBR002C] or SRT1 [YMR101C]
   Evidence: PMID 12702274

6. cis-prenyltransferase step 06, EC 2.5.1.87
   isopentenyl diphosphate + octaprenyl diphosphate -> diphosphate + nonaprenyl diphosphate  (lipid particle)
   Genes: RER2 [YBR002C] or SRT1 [YMR101C]
   Evidence: PMID 12702274

7. cis-prenyltransferase step 07, EC 2.5.1.87
   isopentenyl diphosphate + nonaprenyl diphosphate -> decaprenyl diphosphate + diphosphate  (lipid particle)
   Genes: RER2 [YBR002C] or SRT1 [YMR101C]
   Evidence: PMID 12702274

8. cis-prenyltransferase step 08, EC 2.5.1.87
   decaprenyl diphosphate + isopentenyl diphosphate -> diphosphate + undecaprenyl diphosphate  (lipid particle)
   Genes: RER2 [YBR002C] or SRT1 [YMR101C]
   Evidence: PMID 12702274

9. cis-prenyltransferase step 09, EC 2.5.1.87
   isopentenyl diphosphate + undecaprenyl diphosphate -> diphosphate + dodecaprenyl diphosphate  (lipid particle)
   Genes: RER2 [YBR002C] or SRT1 [YMR101C]
   Evidence: PMID 12702274

10. cis-prenyltransferase step 10, EC 2.5.1.87
   dodecaprenyl diphosphate + isopentenyl diphosphate -> diphosphate + tridecaprenyl diphosphate  (lipid particle)
   Genes: RER2 [YBR002C] or SRT1 [YMR101C]
   Evidence: PMID 12702274

11. cis-prenyltransferase step 11, EC 2.5.1.87
   isopentenyl diphosphate + tridecaprenyl diphosphate -> diphosphate + tetradecaprenyl diphosphate  (lipid particle)
   Genes: RER2 [YBR002C] or SRT1 [YMR101C]
   Evidence: PMID 12702274

12. cis-prenyltransferase step 12, EC 2.5.1.87
   isopentenyl diphosphate + tetradecaprenyl diphosphate -> diphosphate + pentadecaprenyl diphosphate  (lipid particle)
   Genes: RER2 [YBR002C] or SRT1 [YMR101C]
   Evidence: PMID 12702274

13. cis-prenyltransferase step 13, EC 2.5.1.87
   isopentenyl diphosphate + pentadecaprenyl diphosphate -> diphosphate + hexadecaprenyl diphosphate  (lipid particle)
   Genes: RER2 [YBR002C] or SRT1 [YMR101C]
   Evidence: PMID 12702274

14. cis-prenyltransferase step 14, EC 2.5.1.87
   hexadecaprenyl diphosphate + isopentenyl diphosphate <-> diphosphate + heptadecaprenyl diphosphate  (lipid particle)
   Genes: RER2 [YBR002C] or SRT1 [YMR101C]
   Evidence: PMID 12702274

15. cis-prenyltransferase step 15, EC 2.5.1.87
   heptadecaprenyl diphosphate + isopentenyl diphosphate <-> diphosphate + octadecaprenyl diphosphate  (lipid particle)
   Genes: RER2 [YBR002C] or SRT1 [YMR101C]
   Evidence: PMID 12702274

16. cis-prenyltransferase step 16, EC 2.5.1.87
   isopentenyl diphosphate + octadecaprenyl diphosphate -> diphosphate + nonadecaprenyl diphosphate  (lipid particle)
   Genes: RER2 [YBR002C] or SRT1 [YMR101C]
   Evidence: PMID 12702274

17. cis-prenyltransferase step 17, EC 2.5.1.87
   isopentenyl diphosphate + nonadecaprenyl diphosphate -> diphosphate + icosaprenyl diphosphate  (lipid particle)
   Genes: RER2 [YBR002C] or SRT1 [YMR101C]
   Evidence: PMID 12702274

18. cis-prenyltransferase step 18, EC 2.5.1.87
   icosaprenyl diphosphate + isopentenyl diphosphate -> diphosphate + henicosaprenyl diphosphate  (lipid particle)
   Genes: RER2 [YBR002C] or SRT1 [YMR101C]
   Evidence: PMID 12702274

19. cis-prenyltransferase step 19, EC 2.5.1.87
   henicosaprenyl diphosphate + isopentenyl diphosphate -> diphosphate + docosaprenyl diphosphate  (lipid particle)
   Genes: RER2 [YBR002C] or SRT1 [YMR101C]
   Evidence: PMID 12702274

20. hydroxymethylglutaryl CoA reductase, EC 1.1.1.34
   3-hydroxy-3-methylglutaryl-CoA + 2 H+ + 2 NADPH -> (R)-mevalonate + CoA + 2 NADP(+)  (cytoplasm)
   Genes: HMG2 [YLR450W] or HMG1 [YML075C]
   Note: alternative MetaNetX ID MNXR100659 (PR #220)

21. mevalonate kinase (atp), EC 2.7.1.36
   (R)-mevalonate + ATP -> (R)-5-phosphomevalonic acid + ADP + H+  (cytoplasm)
   Genes: ERG12 [YMR208W]

22. phosphomevalonate kinase, EC 2.7.4.2
   (R)-5-phosphomevalonic acid + ATP -> (R)-5-diphosphomevalonic acid + ADP  (cytoplasm)
   Genes: ERG8 [YMR220W]

23. mevalonate pyrophoshate decarboxylase, EC 4.1.1.33
   (R)-5-diphosphomevalonic acid + ATP -> ADP + CO2 + isopentenyl diphosphate + phosphate  (cytoplasm)
   Genes: MVD1 [YNR043W]

24. dimethylallyltranstransferase, EC 2.5.1.1, 2.5.1.10
   isopentenyl diphosphate + prenyl diphosphate(3-) -> diphosphate + geranyl diphosphate  (cytoplasm)
   Genes: ERG20 [YJL167W]

25. geranyltranstransferase, EC 2.5.1.1, 2.5.1.10
   geranyl diphosphate + isopentenyl diphosphate -> farnesyl diphosphate + diphosphate  (cytoplasm)
   Genes: ERG20 [YJL167W]

26. isopentenyl-diphosphate D-isomerase, EC 5.3.3.2
   isopentenyl diphosphate <-> prenyl diphosphate(3-)  (cytoplasm)
   Genes: IDI1 [YPL117C]

27. mevalonate kinase (ctp), EC 2.7.1.36
   (R)-mevalonate + CTP -> (R)-5-phosphomevalonic acid + CDP + H+  (cytoplasm)
   Genes: ERG12 [YMR208W]

28. mevalonate kinase (gtp), EC 2.7.1.36
   (R)-mevalonate + GTP -> (R)-5-phosphomevalonic acid + GDP + H+  (cytoplasm)
   Genes: ERG12 [YMR208W]

29. mevalonate kinase (UTP), EC 2.7.1.36
   (R)-mevalonate + UTP -> (R)-5-phosphomevalonic acid + H+ + UDP  (cytoplasm)
   Genes: ERG12 [YMR208W]

30. hydroxymethylglutaryl CoA synthase, EC 2.3.3.10
   acetoacetyl-CoA + acetyl-CoA + H2O -> 3-hydroxy-3-methylglutaryl-CoA + CoA + H+  (mitochondrion)
   Genes: ERG13 [YML126C]

Subsystem: Terpenoid backbone biosynthesis